miBC2022_Anaerotardibacter_muris_CLA_AA_M13-draft (thh32/MiMiC2): (S)-lactate fermentation to propanoate, acetate and hydrogen
Organism: an organism or community that the file does not name
12 reactions and 9 genes.

reaction | equation | compartment | EC | gene rule | PMID
rxn00173_c0: acetyl-CoA:phosphate acetyltransferase | Phosphate + Acetyl-CoA <=> CoA + Acetylphosphate | cytosol | 2.3.1.8 | NODE_3_length_236490_cov_50.923722_196658_197632 | -
rxn00225_c0: ATP:acetate phosphotransferase | ATP + Acetate <=> ADP + Acetylphosphate | cytosol | 2.7.2.15, 2.7.2.1 | NODE_1_length_475860_cov_74.251346_102922_104127 or NODE_3_length_236490_cov_50.923722_112778_113968 | -
rxn00248_c0: (S)-malate:NAD+ oxidoreductase | NAD + L-Malate <=> H+ + NADH + Oxaloacetate | cytosol | 1.1.1.37 | NODE_6_length_118137_cov_52.787489_92851_93741 | -
rxn00499_c0: (S)-Lactate:NAD+ oxidoreductase | NAD + L-Lactate <=> Pyruvate + H+ + NADH | cytosol | 1.1.1.27 | NODE_6_length_118137_cov_52.787489_92848_93759 | -
rxn00799_c0: (S)-malate hydro-lyase (fumarate-forming) | L-Malate <=> H2O + Fumarate | cytosol | 4.2.1.2 | - | -
rxn08527_c0: fumarate reductase | Fumarate + Menaquinol 8 => Succinate + Menaquinone 8 | cytosol | 1.3.5.1 | NODE_4_length_184267_cov_51.118079_72835_71126 | -
rxn13706_c0: succinate dehydrogenase (menaquinol 7:0 proton) | Fumarate [cytosol] + mql7 [extracellular space] <=> Succinate [cytosol] + Menaquinone 7 [extracellular space] | several | 1.3.5.1 | NODE_4_length_184267_cov_51.118079_72835_71126 | -
rxn08528_c0: fumarate reductase | Fumarate + 2-Demethylmenaquinol 8 => Succinate + 2-Demethylmenaquinone 8 | cytosol | 1.3.5.1 | NODE_4_length_184267_cov_51.118079_72835_71126 | -
rxn10619_c0: fumarate reductase | Fumarate + Menaquinol6 => Succinate + Menaquinone6 | cytosol | 1.3.5.4 | NODE_4_length_184267_cov_51.118079_72832_71123 | -
rxn13707_c0: succinate dehydrogenase (methylmenaquinol 7: 0proton) | Fumarate [cytosol] + methymenaquinol 7 [extracellular space] => Succinate [cytosol] + methylmenaquinone 7 [extracellular space] | several | 1.3.5.1 | NODE_4_length_184267_cov_51.118079_72835_71126 | -
rxn02228_c0: 3-Mercaptolactate:NAD+ oxidoreductase | NAD + 3-Mercaptolactate <=> H+ + NADH + Mercaptopyruvate | cytosol | 1.1.1.27 | NODE_6_length_118137_cov_52.787489_92848_93759 | -
rxn15539_c0: methylmalonyl-CoA carboxy-lyase | H+ + L-methylmalonyl-CoA => CO2 + Propionyl-CoA | cytosol | 4.1.1.9 | NODE_8_length_82720_cov_50.464068_78802_80193 or NODE_4_length_184267_cov_51.118079_78186_76966 | -

Genes: NODE_3_length_236490_cov_50.923722_196658_197632, NODE_1_length_475860_cov_74.251346_102922_104127, NODE_3_length_236490_cov_50.923722_112778_113968, NODE_6_length_118137_cov_52.787489_92851_93741, NODE_6_length_118137_cov_52.787489_92848_93759, NODE_4_length_184267_cov_51.118079_72835_71126, NODE_4_length_184267_cov_51.118079_72832_71123, NODE_8_length_82720_cov_50.464068_78802_80193, NODE_4_length_184267_cov_51.118079_78186_76966